ecModel_batch (SysBioChalmers/EnzymeConstrained_humanModels): Leukotriene metabolism (part 4 of 6)
Organism: Homo sapiens
1279 reactions and 135 genes.

- 7.215e-06 prot_Q9H8X9 [extracellular] + pmet_HMR_1088_REV [cytosol] => CoA [cytosol] + N-acetyl-LTE4 [cytosol]. (reversible) (No44), encoded by ZDHHC11.
- 7.215e-06 prot_Q9NUE0 [extracellular] + pmet_HMR_1088_REV [cytosol] => CoA [cytosol] + N-acetyl-LTE4 [cytosol]. (reversible) (No45), encoded by ZDHHC18.
- 7.215e-06 prot_Q93015 [extracellular] + pmet_HMR_1088_REV [cytosol] => CoA [cytosol] + N-acetyl-LTE4 [cytosol]. (reversible) (No46), encoded by NAA80.
- pmet_HMR_1088 [cytosol] + 9.4162e-06 prot_Q5VTY9 [extracellular] => acetyl-CoA [cytosol] + leukotriene E4 [cytosol]. (No2), encoded by HHAT.
- pmet_HMR_1088 [cytosol] + 0.00038389 prot_Q7L5N7 [extracellular] => acetyl-CoA [cytosol] + leukotriene E4 [cytosol]. (No3), encoded by LPCAT2.
- pmet_HMR_1088 [cytosol] + 9.4162e-06 prot_Q8WUY8 [extracellular] => acetyl-CoA [cytosol] + leukotriene E4 [cytosol]. (No4), encoded by NAT14.
- pmet_HMR_1088 [cytosol] + 6.4901e-05 prot_Q9Y371 [extracellular] => acetyl-CoA [cytosol] + leukotriene E4 [cytosol]. (No5), encoded by SH3GLB1.
- pmet_HMR_1088 [cytosol] + 9.4162e-06 prot_Q9ULC8 [extracellular] => acetyl-CoA [cytosol] + leukotriene E4 [cytosol]. (No6), encoded by ZDHHC8.
- pmet_HMR_1088 [cytosol] + 3.1095e-08 prot_Q9NST1 [extracellular] => acetyl-CoA [cytosol] + leukotriene E4 [cytosol]. (No7), encoded by PNPLA3.
- pmet_HMR_1088 [cytosol] + 9.2593e-05 prot_P41227 [extracellular] => acetyl-CoA [cytosol] + leukotriene E4 [cytosol]. (No8), encoded by NAA10.
- pmet_HMR_1088 [cytosol] + 9.4162e-06 prot_Q9H237 [extracellular] => acetyl-CoA [cytosol] + leukotriene E4 [cytosol]. (No9), encoded by PORCN.
- pmet_HMR_1088 [cytosol] + 9.4162e-06 prot_Q8NCC3 [extracellular] => acetyl-CoA [cytosol] + leukotriene E4 [cytosol]. (No10), encoded by PLA2G15.
- pmet_HMR_1088 [cytosol] + 9.4162e-06 prot_Q9UIJ5 [extracellular] => acetyl-CoA [cytosol] + leukotriene E4 [cytosol]. (No11), encoded by ZDHHC2.
- pmet_HMR_1088 [cytosol] + 9.4162e-06 prot_O15498 [extracellular] => acetyl-CoA [cytosol] + leukotriene E4 [cytosol]. (No12), encoded by YKT6.
- pmet_HMR_1088 [cytosol] + 9.4162e-06 prot_Q9BTE0 [extracellular] => acetyl-CoA [cytosol] + leukotriene E4 [cytosol]. (No13), encoded by NAT9.
- pmet_HMR_1088 [cytosol] + 9.4162e-06 prot_Q86UY6 [extracellular] => acetyl-CoA [cytosol] + leukotriene E4 [cytosol]. (No14), encoded by NAA40.
- pmet_HMR_1088 [cytosol] + 0.00038389 prot_Q6P1A2 [extracellular] => acetyl-CoA [cytosol] + leukotriene E4 [cytosol]. (No15), encoded by LPCAT3.
- pmet_HMR_1088 [cytosol] + 0.0015432 prot_Q9GZZ1 [extracellular] => acetyl-CoA [cytosol] + leukotriene E4 [cytosol]. (No16), encoded by NAA50.
- pmet_HMR_1088 [cytosol] + 6.4901e-05 prot_Q9H7X0 [extracellular] => acetyl-CoA [cytosol] + leukotriene E4 [cytosol]. (No17), encoded by NAA60.
- pmet_HMR_1088 [cytosol] + 9.4162e-06 prot_Q92604 [extracellular] => acetyl-CoA [cytosol] + leukotriene E4 [cytosol]. (No18), encoded by LPGAT1.
- pmet_HMR_1088 [cytosol] + 9.4162e-06 prot_Q96N66 [extracellular] => acetyl-CoA [cytosol] + leukotriene E4 [cytosol]. (No19), encoded by MBOAT7.
- pmet_HMR_1088 [cytosol] + 9.4162e-06 prot_Q9H0A0 [extracellular] => acetyl-CoA [cytosol] + leukotriene E4 [cytosol]. (No20), encoded by NAT10.
- pmet_HMR_1088 [cytosol] + 9.4162e-06 prot_Q9NPG8 [extracellular] => acetyl-CoA [cytosol] + leukotriene E4 [cytosol]. (No21), encoded by ZDHHC4.
- pmet_HMR_1088 [cytosol] + 9.4162e-06 prot_Q5FWF5 [extracellular] => acetyl-CoA [cytosol] + leukotriene E4 [cytosol]. (No22), encoded by ESCO1.
- pmet_HMR_1088 [cytosol] + 9.4162e-06 prot_Q9UHE5 [extracellular] => acetyl-CoA [cytosol] + leukotriene E4 [cytosol]. (No23), encoded by NAT8.
- 9.4162e-06 prot_Q9Y234 [extracellular] + pmet_HMR_1088 [cytosol] => acetyl-CoA [cytosol] + leukotriene E4 [cytosol]. (No24), encoded by LIPT1.
- pmet_HMR_1088 [cytosol] + 0.00038389 prot_Q8NF37 [extracellular] => acetyl-CoA [cytosol] + leukotriene E4 [cytosol]. (No25), encoded by LPCAT1.
- pmet_HMR_1088 [cytosol] + 9.4162e-06 prot_Q9NXF8 [extracellular] => acetyl-CoA [cytosol] + leukotriene E4 [cytosol]. (No26), encoded by ZDHHC7.
- pmet_HMR_1088 [cytosol] + 9.4162e-06 prot_Q9C0B5 [extracellular] => acetyl-CoA [cytosol] + leukotriene E4 [cytosol]. (No27), encoded by ZDHHC5.
- pmet_HMR_1088 [cytosol] + 9.4162e-06 prot_Q96GR4 [extracellular] => acetyl-CoA [cytosol] + leukotriene E4 [cytosol]. (No28), encoded by ZDHHC12.
- pmet_HMR_1088 [cytosol] + 9.4162e-06 prot_Q9NYG2 [extracellular] => acetyl-CoA [cytosol] + leukotriene E4 [cytosol]. (No29), encoded by ZDHHC3.
- pmet_HMR_1088 [cytosol] + 9.4162e-06 prot_Q969W1 [extracellular] => acetyl-CoA [cytosol] + leukotriene E4 [cytosol]. (No30), encoded by ZDHHC16.
- pmet_HMR_1088 [cytosol] + 9.4162e-06 prot_Q56NI9 [extracellular] => acetyl-CoA [cytosol] + leukotriene E4 [cytosol]. (No31), encoded by ESCO2.
- pmet_HMR_1088 [cytosol] + 9.4162e-06 prot_Q6UWP7 [extracellular] => acetyl-CoA [cytosol] + leukotriene E4 [cytosol]. (No32), encoded by LCLAT1.
- pmet_HMR_1088 [cytosol] + 0.0015432 prot_P61599 [extracellular] => acetyl-CoA [cytosol] + leukotriene E4 [cytosol]. (No33), encoded by NAA20.
- pmet_HMR_1088 [cytosol] + 9.4162e-06 prot_Q6UX98 [extracellular] => acetyl-CoA [cytosol] + leukotriene E4 [cytosol]. (No34), encoded by ZDHHC24.
- pmet_HMR_1088 [cytosol] + 9.4162e-06 prot_Q8IZN3 [extracellular] => acetyl-CoA [cytosol] + leukotriene E4 [cytosol]. (No35), encoded by ZDHHC14.
- pmet_HMR_1088 [cytosol] + 9.4162e-06 prot_Q8IVQ6 [extracellular] => acetyl-CoA [cytosol] + leukotriene E4 [cytosol]. (No36), encoded by ZDHHC21.
- pmet_HMR_1088 [cytosol] + 0.00038389 prot_Q643R3 [extracellular] => acetyl-CoA [cytosol] + leukotriene E4 [cytosol]. (No37), encoded by LPCAT4.
- pmet_HMR_1088 [cytosol] + 9.4162e-06 prot_Q8IUH4 [extracellular] => acetyl-CoA [cytosol] + leukotriene E4 [cytosol]. (No38), encoded by ZDHHC13.
- pmet_HMR_1088 [cytosol] + 9.4162e-06 prot_Q96T53 [extracellular] => acetyl-CoA [cytosol] + leukotriene E4 [cytosol]. (No39), encoded by MBOAT4.
- pmet_HMR_1088 [cytosol] + 9.4162e-06 prot_Q5W0Z9 [extracellular] => acetyl-CoA [cytosol] + leukotriene E4 [cytosol]. (No40), encoded by ZDHHC20.
- pmet_HMR_1088 [cytosol] + 9.4162e-06 prot_Q8IYP9 [extracellular] => acetyl-CoA [cytosol] + leukotriene E4 [cytosol]. (No41), encoded by ZDHHC23.
- pmet_HMR_1088 [cytosol] + 9.4162e-06 prot_Q8IUH5 [extracellular] => acetyl-CoA [cytosol] + leukotriene E4 [cytosol]. (No42), encoded by ZDHHC17.
- pmet_HMR_1088 [cytosol] + 9.4162e-06 prot_Q9Y397 [extracellular] => acetyl-CoA [cytosol] + leukotriene E4 [cytosol]. (No43), encoded by ZDHHC9.
- pmet_HMR_1088 [cytosol] + 9.4162e-06 prot_Q9H8X9 [extracellular] => acetyl-CoA [cytosol] + leukotriene E4 [cytosol]. (No44), encoded by ZDHHC11.
- pmet_HMR_1088 [cytosol] + 9.4162e-06 prot_Q9NUE0 [extracellular] => acetyl-CoA [cytosol] + leukotriene E4 [cytosol]. (No45), encoded by ZDHHC18.
- pmet_HMR_1088 [cytosol] + 9.4162e-06 prot_Q93015 [extracellular] => acetyl-CoA [cytosol] + leukotriene E4 [cytosol]. (No46), encoded by NAA80.
- CoA + N-acetyl-LTE4 => pmet_HMR_1091 in the nucleus. (arm), encoded by ZDHHC6 or HHAT or LPCAT2 or NAT14 or SH3GLB1 or ZDHHC8 or PNPLA3 or NAA10 or PORCN or PLA2G15 or ZDHHC2 or YKT6 or NAT9 or NAA40 or LPCAT3 or NAA50 or NAA60 or LPGAT1 or MBOAT7 or NAT10 or ZDHHC4 or ESCO1 or NAT8 or LIPT1 or LPCAT1 or ZDHHC7 or ZDHHC5 or ZDHHC12 or ZDHHC3 or ZDHHC16 or ESCO2 or LCLAT1 or NAA20 or ZDHHC24 or ZDHHC14 or ZDHHC21 or LPCAT4 or ZDHHC13 or MBOAT4 or ZDHHC20 or ZDHHC23 or ZDHHC17 or ZDHHC9 or ZDHHC11 or ZDHHC18 or NAA80.
- 9.4162e-06 prot_Q9H6R6 [extracellular] + pmet_HMR_1091 [nucleus] => acetyl-CoA [nucleus] + leukotriene E4 [nucleus]. (No1), encoded by ZDHHC6.
- acetyl-CoA + leukotriene E4 => pmet_HMR_1091_REV in the nucleus. (reversible) (arm), encoded by ZDHHC6 or HHAT or LPCAT2 or NAT14 or SH3GLB1 or ZDHHC8 or PNPLA3 or NAA10 or PORCN or PLA2G15 or ZDHHC2 or YKT6 or NAT9 or NAA40 or LPCAT3 or NAA50 or NAA60 or LPGAT1 or MBOAT7 or NAT10 or ZDHHC4 or ESCO1 or NAT8 or LIPT1 or LPCAT1 or ZDHHC7 or ZDHHC5 or ZDHHC12 or ZDHHC3 or ZDHHC16 or ESCO2 or LCLAT1 or NAA20 or ZDHHC24 or ZDHHC14 or ZDHHC21 or LPCAT4 or ZDHHC13 or MBOAT4 or ZDHHC20 or ZDHHC23 or ZDHHC17 or ZDHHC9 or ZDHHC11 or ZDHHC18 or NAA80.
- 7.215e-06 prot_Q9H6R6 [extracellular] + pmet_HMR_1091_REV [nucleus] => CoA [nucleus] + N-acetyl-LTE4 [nucleus]. (reversible) (No1), encoded by ZDHHC6.
- 7.215e-06 prot_Q5VTY9 [extracellular] + pmet_HMR_1091_REV [nucleus] => CoA [nucleus] + N-acetyl-LTE4 [nucleus]. (reversible) (No2), encoded by HHAT.
- 0.00038389 prot_Q7L5N7 [extracellular] + pmet_HMR_1091_REV [nucleus] => CoA [nucleus] + N-acetyl-LTE4 [nucleus]. (reversible) (No3), encoded by LPCAT2.
- 7.215e-06 prot_Q8WUY8 [extracellular] + pmet_HMR_1091_REV [nucleus] => CoA [nucleus] + N-acetyl-LTE4 [nucleus]. (reversible) (No4), encoded by NAT14.
- 7.215e-06 prot_Q9Y371 [extracellular] + pmet_HMR_1091_REV [nucleus] => CoA [nucleus] + N-acetyl-LTE4 [nucleus]. (reversible) (No5), encoded by SH3GLB1.
- 7.215e-06 prot_Q9ULC8 [extracellular] + pmet_HMR_1091_REV [nucleus] => CoA [nucleus] + N-acetyl-LTE4 [nucleus]. (reversible) (No6), encoded by ZDHHC8.
- 3.1095e-08 prot_Q9NST1 [extracellular] + pmet_HMR_1091_REV [nucleus] => CoA [nucleus] + N-acetyl-LTE4 [nucleus]. (reversible) (No7), encoded by PNPLA3.
- 9.2593e-05 prot_P41227 [extracellular] + pmet_HMR_1091_REV [nucleus] => CoA [nucleus] + N-acetyl-LTE4 [nucleus]. (reversible) (No8), encoded by NAA10.
- 7.215e-06 prot_Q9H237 [extracellular] + pmet_HMR_1091_REV [nucleus] => CoA [nucleus] + N-acetyl-LTE4 [nucleus]. (reversible) (No9), encoded by PORCN.
- 7.215e-06 prot_Q8NCC3 [extracellular] + pmet_HMR_1091_REV [nucleus] => CoA [nucleus] + N-acetyl-LTE4 [nucleus]. (reversible) (No10), encoded by PLA2G15.
- 7.215e-06 prot_Q9UIJ5 [extracellular] + pmet_HMR_1091_REV [nucleus] => CoA [nucleus] + N-acetyl-LTE4 [nucleus]. (reversible) (No11), encoded by ZDHHC2.
- 7.215e-06 prot_O15498 [extracellular] + pmet_HMR_1091_REV [nucleus] => CoA [nucleus] + N-acetyl-LTE4 [nucleus]. (reversible) (No12), encoded by YKT6.
- 7.215e-06 prot_Q9BTE0 [extracellular] + pmet_HMR_1091_REV [nucleus] => CoA [nucleus] + N-acetyl-LTE4 [nucleus]. (reversible) (No13), encoded by NAT9.
- 7.215e-06 prot_Q86UY6 [extracellular] + pmet_HMR_1091_REV [nucleus] => CoA [nucleus] + N-acetyl-LTE4 [nucleus]. (reversible) (No14), encoded by NAA40.
- 0.00038389 prot_Q6P1A2 [extracellular] + pmet_HMR_1091_REV [nucleus] => CoA [nucleus] + N-acetyl-LTE4 [nucleus]. (reversible) (No15), encoded by LPCAT3.
- 0.0015432 prot_Q9GZZ1 [extracellular] + pmet_HMR_1091_REV [nucleus] => CoA [nucleus] + N-acetyl-LTE4 [nucleus]. (reversible) (No16), encoded by NAA50.
- 7.215e-06 prot_Q9H7X0 [extracellular] + pmet_HMR_1091_REV [nucleus] => CoA [nucleus] + N-acetyl-LTE4 [nucleus]. (reversible) (No17), encoded by NAA60.
- 7.215e-06 prot_Q92604 [extracellular] + pmet_HMR_1091_REV [nucleus] => CoA [nucleus] + N-acetyl-LTE4 [nucleus]. (reversible) (No18), encoded by LPGAT1.
- 7.215e-06 prot_Q96N66 [extracellular] + pmet_HMR_1091_REV [nucleus] => CoA [nucleus] + N-acetyl-LTE4 [nucleus]. (reversible) (No19), encoded by MBOAT7.
- 7.215e-06 prot_Q9H0A0 [extracellular] + pmet_HMR_1091_REV [nucleus] => CoA [nucleus] + N-acetyl-LTE4 [nucleus]. (reversible) (No20), encoded by NAT10.
- 7.215e-06 prot_Q9NPG8 [extracellular] + pmet_HMR_1091_REV [nucleus] => CoA [nucleus] + N-acetyl-LTE4 [nucleus]. (reversible) (No21), encoded by ZDHHC4.
- 7.215e-06 prot_Q5FWF5 [extracellular] + pmet_HMR_1091_REV [nucleus] => CoA [nucleus] + N-acetyl-LTE4 [nucleus]. (reversible) (No22), encoded by ESCO1.
- 7.215e-06 prot_Q9UHE5 [extracellular] + pmet_HMR_1091_REV [nucleus] => CoA [nucleus] + N-acetyl-LTE4 [nucleus]. (reversible) (No23), encoded by NAT8.
- 7.215e-06 prot_Q9Y234 [extracellular] + pmet_HMR_1091_REV [nucleus] => CoA [nucleus] + N-acetyl-LTE4 [nucleus]. (reversible) (No24), encoded by LIPT1.
- 0.00038389 prot_Q8NF37 [extracellular] + pmet_HMR_1091_REV [nucleus] => CoA [nucleus] + N-acetyl-LTE4 [nucleus]. (reversible) (No25), encoded by LPCAT1.
- 7.215e-06 prot_Q9NXF8 [extracellular] + pmet_HMR_1091_REV [nucleus] => CoA [nucleus] + N-acetyl-LTE4 [nucleus]. (reversible) (No26), encoded by ZDHHC7.
- 7.215e-06 prot_Q9C0B5 [extracellular] + pmet_HMR_1091_REV [nucleus] => CoA [nucleus] + N-acetyl-LTE4 [nucleus]. (reversible) (No27), encoded by ZDHHC5.
- 7.215e-06 prot_Q96GR4 [extracellular] + pmet_HMR_1091_REV [nucleus] => CoA [nucleus] + N-acetyl-LTE4 [nucleus]. (reversible) (No28), encoded by ZDHHC12.
- 7.215e-06 prot_Q9NYG2 [extracellular] + pmet_HMR_1091_REV [nucleus] => CoA [nucleus] + N-acetyl-LTE4 [nucleus]. (reversible) (No29), encoded by ZDHHC3.
- 7.215e-06 prot_Q969W1 [extracellular] + pmet_HMR_1091_REV [nucleus] => CoA [nucleus] + N-acetyl-LTE4 [nucleus]. (reversible) (No30), encoded by ZDHHC16.
- 7.215e-06 prot_Q56NI9 [extracellular] + pmet_HMR_1091_REV [nucleus] => CoA [nucleus] + N-acetyl-LTE4 [nucleus]. (reversible) (No31), encoded by ESCO2.
- 7.215e-06 prot_Q6UWP7 [extracellular] + pmet_HMR_1091_REV [nucleus] => CoA [nucleus] + N-acetyl-LTE4 [nucleus]. (reversible) (No32), encoded by LCLAT1.
- 0.0015432 prot_P61599 [extracellular] + pmet_HMR_1091_REV [nucleus] => CoA [nucleus] + N-acetyl-LTE4 [nucleus]. (reversible) (No33), encoded by NAA20.
- 7.215e-06 prot_Q6UX98 [extracellular] + pmet_HMR_1091_REV [nucleus] => CoA [nucleus] + N-acetyl-LTE4 [nucleus]. (reversible) (No34), encoded by ZDHHC24.
- 7.215e-06 prot_Q8IZN3 [extracellular] + pmet_HMR_1091_REV [nucleus] => CoA [nucleus] + N-acetyl-LTE4 [nucleus]. (reversible) (No35), encoded by ZDHHC14.
- 7.215e-06 prot_Q8IVQ6 [extracellular] + pmet_HMR_1091_REV [nucleus] => CoA [nucleus] + N-acetyl-LTE4 [nucleus]. (reversible) (No36), encoded by ZDHHC21.
- 0.00038389 prot_Q643R3 [extracellular] + pmet_HMR_1091_REV [nucleus] => CoA [nucleus] + N-acetyl-LTE4 [nucleus]. (reversible) (No37), encoded by LPCAT4.
- 7.215e-06 prot_Q8IUH4 [extracellular] + pmet_HMR_1091_REV [nucleus] => CoA [nucleus] + N-acetyl-LTE4 [nucleus]. (reversible) (No38), encoded by ZDHHC13.
- 7.215e-06 prot_Q96T53 [extracellular] + pmet_HMR_1091_REV [nucleus] => CoA [nucleus] + N-acetyl-LTE4 [nucleus]. (reversible) (No39), encoded by MBOAT4.
- 7.215e-06 prot_Q5W0Z9 [extracellular] + pmet_HMR_1091_REV [nucleus] => CoA [nucleus] + N-acetyl-LTE4 [nucleus]. (reversible) (No40), encoded by ZDHHC20.
- 7.215e-06 prot_Q8IYP9 [extracellular] + pmet_HMR_1091_REV [nucleus] => CoA [nucleus] + N-acetyl-LTE4 [nucleus]. (reversible) (No41), encoded by ZDHHC23.
- 7.215e-06 prot_Q8IUH5 [extracellular] + pmet_HMR_1091_REV [nucleus] => CoA [nucleus] + N-acetyl-LTE4 [nucleus]. (reversible) (No42), encoded by ZDHHC17.
- 7.215e-06 prot_Q9Y397 [extracellular] + pmet_HMR_1091_REV [nucleus] => CoA [nucleus] + N-acetyl-LTE4 [nucleus]. (reversible) (No43), encoded by ZDHHC9.
- 7.215e-06 prot_Q9H8X9 [extracellular] + pmet_HMR_1091_REV [nucleus] => CoA [nucleus] + N-acetyl-LTE4 [nucleus]. (reversible) (No44), encoded by ZDHHC11.
- 7.215e-06 prot_Q9NUE0 [extracellular] + pmet_HMR_1091_REV [nucleus] => CoA [nucleus] + N-acetyl-LTE4 [nucleus]. (reversible) (No45), encoded by ZDHHC18.
- 7.215e-06 prot_Q93015 [extracellular] + pmet_HMR_1091_REV [nucleus] => CoA [nucleus] + N-acetyl-LTE4 [nucleus]. (reversible) (No46), encoded by NAA80.
- 9.4162e-06 prot_Q5VTY9 [extracellular] + pmet_HMR_1091 [nucleus] => acetyl-CoA [nucleus] + leukotriene E4 [nucleus]. (No2), encoded by HHAT.
- 0.00038389 prot_Q7L5N7 [extracellular] + pmet_HMR_1091 [nucleus] => acetyl-CoA [nucleus] + leukotriene E4 [nucleus]. (No3), encoded by LPCAT2.
- 9.4162e-06 prot_Q8WUY8 [extracellular] + pmet_HMR_1091 [nucleus] => acetyl-CoA [nucleus] + leukotriene E4 [nucleus]. (No4), encoded by NAT14.
- 6.4901e-05 prot_Q9Y371 [extracellular] + pmet_HMR_1091 [nucleus] => acetyl-CoA [nucleus] + leukotriene E4 [nucleus]. (No5), encoded by SH3GLB1.
- 9.4162e-06 prot_Q9ULC8 [extracellular] + pmet_HMR_1091 [nucleus] => acetyl-CoA [nucleus] + leukotriene E4 [nucleus]. (No6), encoded by ZDHHC8.
- 3.1095e-08 prot_Q9NST1 [extracellular] + pmet_HMR_1091 [nucleus] => acetyl-CoA [nucleus] + leukotriene E4 [nucleus]. (No7), encoded by PNPLA3.
- 9.2593e-05 prot_P41227 [extracellular] + pmet_HMR_1091 [nucleus] => acetyl-CoA [nucleus] + leukotriene E4 [nucleus]. (No8), encoded by NAA10.
- 9.4162e-06 prot_Q9H237 [extracellular] + pmet_HMR_1091 [nucleus] => acetyl-CoA [nucleus] + leukotriene E4 [nucleus]. (No9), encoded by PORCN.
- 9.4162e-06 prot_Q8NCC3 [extracellular] + pmet_HMR_1091 [nucleus] => acetyl-CoA [nucleus] + leukotriene E4 [nucleus]. (No10), encoded by PLA2G15.
- 9.4162e-06 prot_Q9UIJ5 [extracellular] + pmet_HMR_1091 [nucleus] => acetyl-CoA [nucleus] + leukotriene E4 [nucleus]. (No11), encoded by ZDHHC2.
- 9.4162e-06 prot_O15498 [extracellular] + pmet_HMR_1091 [nucleus] => acetyl-CoA [nucleus] + leukotriene E4 [nucleus]. (No12), encoded by YKT6.
- 9.4162e-06 prot_Q9BTE0 [extracellular] + pmet_HMR_1091 [nucleus] => acetyl-CoA [nucleus] + leukotriene E4 [nucleus]. (No13), encoded by NAT9.
- 9.4162e-06 prot_Q86UY6 [extracellular] + pmet_HMR_1091 [nucleus] => acetyl-CoA [nucleus] + leukotriene E4 [nucleus]. (No14), encoded by NAA40.
- 0.00038389 prot_Q6P1A2 [extracellular] + pmet_HMR_1091 [nucleus] => acetyl-CoA [nucleus] + leukotriene E4 [nucleus]. (No15), encoded by LPCAT3.
- 0.0015432 prot_Q9GZZ1 [extracellular] + pmet_HMR_1091 [nucleus] => acetyl-CoA [nucleus] + leukotriene E4 [nucleus]. (No16), encoded by NAA50.
- 6.4901e-05 prot_Q9H7X0 [extracellular] + pmet_HMR_1091 [nucleus] => acetyl-CoA [nucleus] + leukotriene E4 [nucleus]. (No17), encoded by NAA60.
- 9.4162e-06 prot_Q92604 [extracellular] + pmet_HMR_1091 [nucleus] => acetyl-CoA [nucleus] + leukotriene E4 [nucleus]. (No18), encoded by LPGAT1.
- 9.4162e-06 prot_Q96N66 [extracellular] + pmet_HMR_1091 [nucleus] => acetyl-CoA [nucleus] + leukotriene E4 [nucleus]. (No19), encoded by MBOAT7.
- 9.4162e-06 prot_Q9H0A0 [extracellular] + pmet_HMR_1091 [nucleus] => acetyl-CoA [nucleus] + leukotriene E4 [nucleus]. (No20), encoded by NAT10.
- 9.4162e-06 prot_Q9NPG8 [extracellular] + pmet_HMR_1091 [nucleus] => acetyl-CoA [nucleus] + leukotriene E4 [nucleus]. (No21), encoded by ZDHHC4.
- 9.4162e-06 prot_Q5FWF5 [extracellular] + pmet_HMR_1091 [nucleus] => acetyl-CoA [nucleus] + leukotriene E4 [nucleus]. (No22), encoded by ESCO1.
- 9.4162e-06 prot_Q9UHE5 [extracellular] + pmet_HMR_1091 [nucleus] => acetyl-CoA [nucleus] + leukotriene E4 [nucleus]. (No23), encoded by NAT8.
- 9.4162e-06 prot_Q9Y234 [extracellular] + pmet_HMR_1091 [nucleus] => acetyl-CoA [nucleus] + leukotriene E4 [nucleus]. (No24), encoded by LIPT1.
- 0.00038389 prot_Q8NF37 [extracellular] + pmet_HMR_1091 [nucleus] => acetyl-CoA [nucleus] + leukotriene E4 [nucleus]. (No25), encoded by LPCAT1.
- 9.4162e-06 prot_Q9NXF8 [extracellular] + pmet_HMR_1091 [nucleus] => acetyl-CoA [nucleus] + leukotriene E4 [nucleus]. (No26), encoded by ZDHHC7.
- 9.4162e-06 prot_Q9C0B5 [extracellular] + pmet_HMR_1091 [nucleus] => acetyl-CoA [nucleus] + leukotriene E4 [nucleus]. (No27), encoded by ZDHHC5.
- 9.4162e-06 prot_Q96GR4 [extracellular] + pmet_HMR_1091 [nucleus] => acetyl-CoA [nucleus] + leukotriene E4 [nucleus]. (No28), encoded by ZDHHC12.
- 9.4162e-06 prot_Q9NYG2 [extracellular] + pmet_HMR_1091 [nucleus] => acetyl-CoA [nucleus] + leukotriene E4 [nucleus]. (No29), encoded by ZDHHC3.
- 9.4162e-06 prot_Q969W1 [extracellular] + pmet_HMR_1091 [nucleus] => acetyl-CoA [nucleus] + leukotriene E4 [nucleus]. (No30), encoded by ZDHHC16.
- 9.4162e-06 prot_Q56NI9 [extracellular] + pmet_HMR_1091 [nucleus] => acetyl-CoA [nucleus] + leukotriene E4 [nucleus]. (No31), encoded by ESCO2.
- 9.4162e-06 prot_Q6UWP7 [extracellular] + pmet_HMR_1091 [nucleus] => acetyl-CoA [nucleus] + leukotriene E4 [nucleus]. (No32), encoded by LCLAT1.
- 0.0015432 prot_P61599 [extracellular] + pmet_HMR_1091 [nucleus] => acetyl-CoA [nucleus] + leukotriene E4 [nucleus]. (No33), encoded by NAA20.
- 9.4162e-06 prot_Q6UX98 [extracellular] + pmet_HMR_1091 [nucleus] => acetyl-CoA [nucleus] + leukotriene E4 [nucleus]. (No34), encoded by ZDHHC24.
- 9.4162e-06 prot_Q8IZN3 [extracellular] + pmet_HMR_1091 [nucleus] => acetyl-CoA [nucleus] + leukotriene E4 [nucleus]. (No35), encoded by ZDHHC14.
- 9.4162e-06 prot_Q8IVQ6 [extracellular] + pmet_HMR_1091 [nucleus] => acetyl-CoA [nucleus] + leukotriene E4 [nucleus]. (No36), encoded by ZDHHC21.
- 0.00038389 prot_Q643R3 [extracellular] + pmet_HMR_1091 [nucleus] => acetyl-CoA [nucleus] + leukotriene E4 [nucleus]. (No37), encoded by LPCAT4.
- 9.4162e-06 prot_Q8IUH4 [extracellular] + pmet_HMR_1091 [nucleus] => acetyl-CoA [nucleus] + leukotriene E4 [nucleus]. (No38), encoded by ZDHHC13.
- 9.4162e-06 prot_Q96T53 [extracellular] + pmet_HMR_1091 [nucleus] => acetyl-CoA [nucleus] + leukotriene E4 [nucleus]. (No39), encoded by MBOAT4.
- 9.4162e-06 prot_Q5W0Z9 [extracellular] + pmet_HMR_1091 [nucleus] => acetyl-CoA [nucleus] + leukotriene E4 [nucleus]. (No40), encoded by ZDHHC20.
- 9.4162e-06 prot_Q8IYP9 [extracellular] + pmet_HMR_1091 [nucleus] => acetyl-CoA [nucleus] + leukotriene E4 [nucleus]. (No41), encoded by ZDHHC23.
- 9.4162e-06 prot_Q8IUH5 [extracellular] + pmet_HMR_1091 [nucleus] => acetyl-CoA [nucleus] + leukotriene E4 [nucleus]. (No42), encoded by ZDHHC17.
- 9.4162e-06 prot_Q9Y397 [extracellular] + pmet_HMR_1091 [nucleus] => acetyl-CoA [nucleus] + leukotriene E4 [nucleus]. (No43), encoded by ZDHHC9.
- 9.4162e-06 prot_Q9H8X9 [extracellular] + pmet_HMR_1091 [nucleus] => acetyl-CoA [nucleus] + leukotriene E4 [nucleus]. (No44), encoded by ZDHHC11.
- 9.4162e-06 prot_Q9NUE0 [extracellular] + pmet_HMR_1091 [nucleus] => acetyl-CoA [nucleus] + leukotriene E4 [nucleus]. (No45), encoded by ZDHHC18.
- 9.4162e-06 prot_Q93015 [extracellular] + pmet_HMR_1091 [nucleus] => acetyl-CoA [nucleus] + leukotriene E4 [nucleus]. (No46), encoded by NAA80.
- 13,14-dihydro-15-oxo-lipoxin A4 + NADP+ => pmet_HMR_1098 in the cytosol. (arm), encoded by HSD3B7 or DHRS2 or RDH10 or CBR4 or CTBP1 or RDH13 or BDH2 or HSD11B1L or HSD11B2 or WWOX or AKR1C1 or ADH5 or AKR1B10 or HSD17B11 or AKR1C4 or HSD17B8 or AKR1B15 or RDH14.
- 0.0015753 prot_Q9H2F3 [extracellular] + pmet_HMR_1098 [cytosol] => 15-oxo-lipoxin A4 [cytosol] + H+ [cytosol] + NADPH [cytosol]. (No1), encoded by HSD3B7.
- 15-oxo-lipoxin A4 + H+ + NADPH => pmet_HMR_1098_REV in the cytosol. (reversible) (arm), encoded by HSD3B7 or DHRS2 or RDH10 or CBR4 or CTBP1 or RDH13 or BDH2 or HSD11B1L or HSD11B2 or WWOX or AKR1C1 or ADH5 or AKR1B10 or HSD17B11 or AKR1C4 or HSD17B8 or AKR1B15 or RDH14.
- 0.0015753 prot_Q9H2F3 [extracellular] + pmet_HMR_1098_REV [cytosol] => 13,14-dihydro-15-oxo-lipoxin A4 [cytosol] + NADP+ [cytosol]. (reversible) (No1), encoded by HSD3B7.
- 1.5518e-06 prot_Q13268 [extracellular] + pmet_HMR_1098_REV [cytosol] => 13,14-dihydro-15-oxo-lipoxin A4 [cytosol] + NADP+ [cytosol]. (reversible) (No2), encoded by DHRS2.
- 0.50505 prot_Q8IZV5 [extracellular] + pmet_HMR_1098_REV [cytosol] => 13,14-dihydro-15-oxo-lipoxin A4 [cytosol] + NADP+ [cytosol]. (reversible) (No3), encoded by RDH10.
- 1.5518e-06 prot_Q8N4T8 [extracellular] + pmet_HMR_1098_REV [cytosol] => 13,14-dihydro-15-oxo-lipoxin A4 [cytosol] + NADP+ [cytosol]. (reversible) (No4), encoded by CBR4.
- 1.5518e-06 prot_Q13363 [extracellular] + pmet_HMR_1098_REV [cytosol] => 13,14-dihydro-15-oxo-lipoxin A4 [cytosol] + NADP+ [cytosol]. (reversible) (No5), encoded by CTBP1.
- 1.5518e-06 prot_Q8NBN7 [extracellular] + pmet_HMR_1098_REV [cytosol] => 13,14-dihydro-15-oxo-lipoxin A4 [cytosol] + NADP+ [cytosol]. (reversible) (No6), encoded by RDH13.
- 0.00054825 prot_Q9BUT1 [extracellular] + pmet_HMR_1098_REV [cytosol] => 13,14-dihydro-15-oxo-lipoxin A4 [cytosol] + NADP+ [cytosol]. (reversible) (No7), encoded by BDH2.
- 1.5518e-06 prot_Q7Z5J1 [extracellular] + pmet_HMR_1098_REV [cytosol] => 13,14-dihydro-15-oxo-lipoxin A4 [cytosol] + NADP+ [cytosol]. (reversible) (No8), encoded by HSD11B1L.
- 1.5518e-06 prot_P80365 [extracellular] + pmet_HMR_1098_REV [cytosol] => 13,14-dihydro-15-oxo-lipoxin A4 [cytosol] + NADP+ [cytosol]. (reversible) (No9), encoded by HSD11B2.
- 1.5518e-06 prot_Q9NZC7 [extracellular] + pmet_HMR_1098_REV [cytosol] => 13,14-dihydro-15-oxo-lipoxin A4 [cytosol] + NADP+ [cytosol]. (reversible) (No10), encoded by WWOX.
- 0.00019425 prot_Q04828 [extracellular] + pmet_HMR_1098_REV [cytosol] => 13,14-dihydro-15-oxo-lipoxin A4 [cytosol] + NADP+ [cytosol]. (reversible) (No11), encoded by AKR1C1.
- 5.7774e-08 prot_P11766 [extracellular] + pmet_HMR_1098_REV [cytosol] => 13,14-dihydro-15-oxo-lipoxin A4 [cytosol] + NADP+ [cytosol]. (reversible) (No12), encoded by ADH5.
- 1.5518e-06 prot_O60218 [extracellular] + pmet_HMR_1098_REV [cytosol] => 13,14-dihydro-15-oxo-lipoxin A4 [cytosol] + NADP+ [cytosol]. (reversible) (No13), encoded by AKR1B10.
- 4.7893e-05 prot_Q8NBQ5 [extracellular] + pmet_HMR_1098_REV [cytosol] => 13,14-dihydro-15-oxo-lipoxin A4 [cytosol] + NADP+ [cytosol]. (reversible) (No14), encoded by HSD17B11.
- 0.0036075 prot_P17516 [extracellular] + pmet_HMR_1098_REV [cytosol] => 13,14-dihydro-15-oxo-lipoxin A4 [cytosol] + NADP+ [cytosol]. (reversible) (No15), encoded by AKR1C4.
- 4.7893e-05 prot_Q92506 [extracellular] + pmet_HMR_1098_REV [cytosol] => 13,14-dihydro-15-oxo-lipoxin A4 [cytosol] + NADP+ [cytosol]. (reversible) (No16), encoded by HSD17B8.
- 4.7893e-05 prot_C9JRZ8 [extracellular] + pmet_HMR_1098_REV [cytosol] => 13,14-dihydro-15-oxo-lipoxin A4 [cytosol] + NADP+ [cytosol]. (reversible) (No17), encoded by AKR1B15.
- 1.5518e-06 prot_Q9HBH5 [extracellular] + pmet_HMR_1098_REV [cytosol] => 13,14-dihydro-15-oxo-lipoxin A4 [cytosol] + NADP+ [cytosol]. (reversible) (No18), encoded by RDH14.
- 1.1067e-06 prot_Q13268 [extracellular] + pmet_HMR_1098 [cytosol] => 15-oxo-lipoxin A4 [cytosol] + H+ [cytosol] + NADPH [cytosol]. (No2), encoded by DHRS2.
- 0.15432 prot_Q8IZV5 [extracellular] + pmet_HMR_1098 [cytosol] => 15-oxo-lipoxin A4 [cytosol] + H+ [cytosol] + NADPH [cytosol]. (No3), encoded by RDH10.
- 1.1067e-06 prot_Q8N4T8 [extracellular] + pmet_HMR_1098 [cytosol] => 15-oxo-lipoxin A4 [cytosol] + H+ [cytosol] + NADPH [cytosol]. (No4), encoded by CBR4.
- 1.1067e-06 prot_Q13363 [extracellular] + pmet_HMR_1098 [cytosol] => 15-oxo-lipoxin A4 [cytosol] + H+ [cytosol] + NADPH [cytosol]. (No5), encoded by CTBP1.
- 1.1067e-06 prot_Q8NBN7 [extracellular] + pmet_HMR_1098 [cytosol] => 15-oxo-lipoxin A4 [cytosol] + H+ [cytosol] + NADPH [cytosol]. (No6), encoded by RDH13.
- 0.00054825 prot_Q9BUT1 [extracellular] + pmet_HMR_1098 [cytosol] => 15-oxo-lipoxin A4 [cytosol] + H+ [cytosol] + NADPH [cytosol]. (No7), encoded by BDH2.
- 1.1067e-06 prot_Q7Z5J1 [extracellular] + pmet_HMR_1098 [cytosol] => 15-oxo-lipoxin A4 [cytosol] + H+ [cytosol] + NADPH [cytosol]. (No8), encoded by HSD11B1L.
- 1.1067e-06 prot_P80365 [extracellular] + pmet_HMR_1098 [cytosol] => 15-oxo-lipoxin A4 [cytosol] + H+ [cytosol] + NADPH [cytosol]. (No9), encoded by HSD11B2.
- 1.1067e-06 prot_Q9NZC7 [extracellular] + pmet_HMR_1098 [cytosol] => 15-oxo-lipoxin A4 [cytosol] + H+ [cytosol] + NADPH [cytosol]. (No10), encoded by WWOX.
- 0.00018275 prot_Q04828 [extracellular] + pmet_HMR_1098 [cytosol] => 15-oxo-lipoxin A4 [cytosol] + H+ [cytosol] + NADPH [cytosol]. (No11), encoded by AKR1C1.
- 9.812e-07 prot_P11766 [extracellular] + pmet_HMR_1098 [cytosol] => 15-oxo-lipoxin A4 [cytosol] + H+ [cytosol] + NADPH [cytosol]. (No12), encoded by ADH5.
- 1.1067e-06 prot_O60218 [extracellular] + pmet_HMR_1098 [cytosol] => 15-oxo-lipoxin A4 [cytosol] + H+ [cytosol] + NADPH [cytosol]. (No13), encoded by AKR1B10.
- 4.7893e-05 prot_Q8NBQ5 [extracellular] + pmet_HMR_1098 [cytosol] => 15-oxo-lipoxin A4 [cytosol] + H+ [cytosol] + NADPH [cytosol]. (No14), encoded by HSD17B11.
- 1.1067e-06 prot_P17516 [extracellular] + pmet_HMR_1098 [cytosol] => 15-oxo-lipoxin A4 [cytosol] + H+ [cytosol] + NADPH [cytosol]. (No15), encoded by AKR1C4.
- 4.7893e-05 prot_Q92506 [extracellular] + pmet_HMR_1098 [cytosol] => 15-oxo-lipoxin A4 [cytosol] + H+ [cytosol] + NADPH [cytosol]. (No16), encoded by HSD17B8.
- 4.7893e-05 prot_C9JRZ8 [extracellular] + pmet_HMR_1098 [cytosol] => 15-oxo-lipoxin A4 [cytosol] + H+ [cytosol] + NADPH [cytosol]. (No17), encoded by AKR1B15.
- 1.1067e-06 prot_Q9HBH5 [extracellular] + pmet_HMR_1098 [cytosol] => 15-oxo-lipoxin A4 [cytosol] + H+ [cytosol] + NADPH [cytosol]. (No18), encoded by RDH14.
- 12-oxo-10,11-dihydro-20-COOH-LTB4 + NADP+ => pmet_HMR_1116 in the cytosol. (arm), encoded by DHRS4 or CBR1.
- 1.1431e-06 prot_Q9BTZ2 [extracellular] + pmet_HMR_1116 [cytosol] => 12-oxo-20-carboxy-LTB4 [cytosol] + H+ [cytosol] + NADPH [cytosol]. (No1), encoded by DHRS4.
- 12-oxo-20-carboxy-LTB4 + H+ + NADPH => pmet_HMR_1116_REV in the cytosol. (reversible) (arm), encoded by DHRS4 or CBR1.
- 1.5518e-06 prot_Q9BTZ2 [extracellular] + pmet_HMR_1116_REV [cytosol] => 12-oxo-10,11-dihydro-20-COOH-LTB4 [cytosol] + NADP+ [cytosol]. (reversible) (No1), encoded by DHRS4.
- 1.5518e-06 prot_P16152 [extracellular] + pmet_HMR_1116_REV [cytosol] => 12-oxo-10,11-dihydro-20-COOH-LTB4 [cytosol] + NADP+ [cytosol]. (reversible) (No2), encoded by CBR1.
- 1.1431e-06 prot_P16152 [extracellular] + pmet_HMR_1116 [cytosol] => 12-oxo-20-carboxy-LTB4 [cytosol] + H+ [cytosol] + NADPH [cytosol]. (No2), encoded by CBR1.
- 12-oxo-10,11-dihydro-20-COOH-LTB4 + NADP+ => pmet_HMR_1117 in the endoplasmic reticulum. (arm), encoded by DHRS4 or CBR1.
- 1.1431e-06 prot_Q9BTZ2 [extracellular] + pmet_HMR_1117 [endoplasmic reticulum] => 12-oxo-20-carboxy-LTB4 [endoplasmic reticulum] + H+ [endoplasmic reticulum] + NADPH [endoplasmic reticulum]. (No1), encoded by DHRS4.
- 12-oxo-20-carboxy-LTB4 + H+ + NADPH => pmet_HMR_1117_REV in the endoplasmic reticulum. (reversible) (arm), encoded by DHRS4 or CBR1.
- 1.5518e-06 prot_Q9BTZ2 [extracellular] + pmet_HMR_1117_REV [endoplasmic reticulum] => 12-oxo-10,11-dihydro-20-COOH-LTB4 [endoplasmic reticulum] + NADP+ [endoplasmic reticulum]. (reversible) (No1), encoded by DHRS4.
- 1.5518e-06 prot_P16152 [extracellular] + pmet_HMR_1117_REV [endoplasmic reticulum] => 12-oxo-10,11-dihydro-20-COOH-LTB4 [endoplasmic reticulum] + NADP+ [endoplasmic reticulum]. (reversible) (No2), encoded by CBR1.
- 1.1431e-06 prot_P16152 [extracellular] + pmet_HMR_1117 [endoplasmic reticulum] => 12-oxo-20-carboxy-LTB4 [endoplasmic reticulum] + H+ [endoplasmic reticulum] + NADPH [endoplasmic reticulum]. (No2), encoded by CBR1.
- 5-oxo-6-trans-LTB4 + H+ + NADPH => pmet_HMR_1146 in the cytosol. (arm), encoded by DHRS4 or CBR1.
- 1.5518e-06 prot_Q9BTZ2 [extracellular] + pmet_HMR_1146 [cytosol] => 6-trans-LTB4 [cytosol] + NADP+ [cytosol]. (No1), encoded by DHRS4.
- 6-trans-LTB4 + NADP+ => pmet_HMR_1146_REV in the cytosol. (reversible) (arm), encoded by DHRS4 or CBR1.
- 1.1431e-06 prot_Q9BTZ2 [extracellular] + pmet_HMR_1146_REV [cytosol] => 5-oxo-6-trans-LTB4 [cytosol] + H+ [cytosol] + NADPH [cytosol]. (reversible) (No1), encoded by DHRS4.
- 5-oxo-6-trans-LTB4 + H+ + NADPH => pmet_HMR_1149 in the cytosol. (arm), encoded by CYP2D6 or CYP3A5 or CYP19A1 or CYP1A1 or CYP3A7 or CYP2S1 or CYP4F11 or CYP4F12.
- 2.1786e-05 prot_P10635 [extracellular] + pmet_HMR_1149 [cytosol] => 6,7-dihydro-5-oxo-LTB4 [cytosol] + NADP+ [cytosol]. (No1), encoded by CYP2D6.
- 6,7-dihydro-5-oxo-LTB4 + H+ + NADPH => pmet_HMR_1153 in the cytosol. (arm), encoded by CYP2D6 or CYP3A5 or CYP19A1 or CYP1A1 or CYP3A7 or CYP2S1 or CYP4F11 or CYP4F12.
- 2.1786e-05 prot_P10635 [extracellular] + pmet_HMR_1153 [cytosol] => 6,7-dihydro-LTB4 [cytosol] + NADP+ [cytosol]. (No1), encoded by CYP2D6.
- 6,7-dihydro-LTB4 + NADP+ => pmet_HMR_1153_REV in the cytosol. (reversible) (arm), encoded by CYP2D6 or CYP3A5 or CYP19A1 or CYP1A1 or CYP3A7 or CYP2S1 or CYP4F11 or CYP4F12.
- 2.2694e-06 prot_P10635 [extracellular] + pmet_HMR_1153_REV [cytosol] => 6,7-dihydro-5-oxo-LTB4 [cytosol] + H+ [cytosol] + NADPH [cytosol]. (reversible) (No1), encoded by CYP2D6.
- 6,7-dihydro-5-oxo-LTB4 + NADP+ => pmet_HMR_1149_REV in the cytosol. (reversible) (arm), encoded by CYP2D6 or CYP3A5 or CYP19A1 or CYP1A1 or CYP3A7 or CYP2S1 or CYP4F11 or CYP4F12.
- 2.2694e-06 prot_P10635 [extracellular] + pmet_HMR_1149_REV [cytosol] => 5-oxo-6-trans-LTB4 [cytosol] + H+ [cytosol] + NADPH [cytosol]. (reversible) (No1), encoded by CYP2D6.
- 2.2694e-06 prot_P20815 [extracellular] + pmet_HMR_1149_REV [cytosol] => 5-oxo-6-trans-LTB4 [cytosol] + H+ [cytosol] + NADPH [cytosol]. (reversible) (No2), encoded by CYP3A5.
- 5.3163e-06 prot_P11511 [extracellular] + pmet_HMR_1149_REV [cytosol] => 5-oxo-6-trans-LTB4 [cytosol] + H+ [cytosol] + NADPH [cytosol]. (reversible) (No3), encoded by CYP19A1.
- 2.2694e-06 prot_P04798 [extracellular] + pmet_HMR_1149_REV [cytosol] => 5-oxo-6-trans-LTB4 [cytosol] + H+ [cytosol] + NADPH [cytosol]. (reversible) (No4), encoded by CYP1A1.
- 2.2694e-06 prot_P24462 [extracellular] + pmet_HMR_1149_REV [cytosol] => 5-oxo-6-trans-LTB4 [cytosol] + H+ [cytosol] + NADPH [cytosol]. (reversible) (No5), encoded by CYP3A7.
- 2.2694e-06 prot_Q96SQ9 [extracellular] + pmet_HMR_1149_REV [cytosol] => 5-oxo-6-trans-LTB4 [cytosol] + H+ [cytosol] + NADPH [cytosol]. (reversible) (No6), encoded by CYP2S1.
- 6.5669e-06 prot_Q9HBI6 [extracellular] + pmet_HMR_1149_REV [cytosol] => 5-oxo-6-trans-LTB4 [cytosol] + H+ [cytosol] + NADPH [cytosol]. (reversible) (No7), encoded by CYP4F11.
- 2.2694e-06 prot_Q9HCS2 [extracellular] + pmet_HMR_1149_REV [cytosol] => 5-oxo-6-trans-LTB4 [cytosol] + H+ [cytosol] + NADPH [cytosol]. (reversible) (No8), encoded by CYP4F12.
- 6,7-dihydro-5-oxo-LTB4 + ATP + CoA => pmet_HMR_1157_REV in the cytosol. (reversible) (arm), encoded by ACSL4 or ACSL3 or SLC27A2 or ACSL1 or ACSL6 or ACSL5.
- 0.0095785 prot_O60488 [extracellular] + pmet_HMR_1157_REV [cytosol] => 5-oxo-12(R)-hydroxy-eicosa-(8E,10E,14Z)-trienoyl-CoA [cytosol] + AMP [cytosol] + PPi [cytosol]. (reversible) (No1), encoded by ACSL4.
- 5-oxo-12(R)-hydroxy-eicosa-(8E,10E,14Z)-trienoyl-CoA + AMP + PPi => pmet_HMR_1157 in the cytosol. (arm), encoded by ACSL4 or ACSL3 or SLC27A2 or ACSL1 or ACSL6 or ACSL5.
- 0.00023148 prot_O60488 [extracellular] + pmet_HMR_1157 [cytosol] => 6,7-dihydro-5-oxo-LTB4 [cytosol] + ATP [cytosol] + CoA [cytosol]. (No1), encoded by ACSL4.
- 0.00023148 prot_O95573 [extracellular] + pmet_HMR_1157 [cytosol] => 6,7-dihydro-5-oxo-LTB4 [cytosol] + ATP [cytosol] + CoA [cytosol]. (No2), encoded by ACSL3.
- 0.00023148 prot_O14975 [extracellular] + pmet_HMR_1157 [cytosol] => 6,7-dihydro-5-oxo-LTB4 [cytosol] + ATP [cytosol] + CoA [cytosol]. (No3), encoded by SLC27A2.
- 0.00023148 prot_P33121 [extracellular] + pmet_HMR_1157 [cytosol] => 6,7-dihydro-5-oxo-LTB4 [cytosol] + ATP [cytosol] + CoA [cytosol]. (No4), encoded by ACSL1.
- 0.00023148 prot_Q9UKU0 [extracellular] + pmet_HMR_1157 [cytosol] => 6,7-dihydro-5-oxo-LTB4 [cytosol] + ATP [cytosol] + CoA [cytosol]. (No5), encoded by ACSL6.
- 0.00023148 prot_Q9ULC5 [extracellular] + pmet_HMR_1157 [cytosol] => 6,7-dihydro-5-oxo-LTB4 [cytosol] + ATP [cytosol] + CoA [cytosol]. (No6), encoded by ACSL5.
- 0.0095785 prot_O95573 [extracellular] + pmet_HMR_1157_REV [cytosol] => 5-oxo-12(R)-hydroxy-eicosa-(8E,10E,14Z)-trienoyl-CoA [cytosol] + AMP [cytosol] + PPi [cytosol]. (reversible) (No2), encoded by ACSL3.
- 0.0095785 prot_O14975 [extracellular] + pmet_HMR_1157_REV [cytosol] => 5-oxo-12(R)-hydroxy-eicosa-(8E,10E,14Z)-trienoyl-CoA [cytosol] + AMP [cytosol] + PPi [cytosol]. (reversible) (No3), encoded by SLC27A2.
- 0.0095785 prot_P33121 [extracellular] + pmet_HMR_1157_REV [cytosol] => 5-oxo-12(R)-hydroxy-eicosa-(8E,10E,14Z)-trienoyl-CoA [cytosol] + AMP [cytosol] + PPi [cytosol]. (reversible) (No4), encoded by ACSL1.
- 0.0095785 prot_Q9UKU0 [extracellular] + pmet_HMR_1157_REV [cytosol] => 5-oxo-12(R)-hydroxy-eicosa-(8E,10E,14Z)-trienoyl-CoA [cytosol] + AMP [cytosol] + PPi [cytosol]. (reversible) (No5), encoded by ACSL6.
- 0.0095785 prot_Q9ULC5 [extracellular] + pmet_HMR_1157_REV [cytosol] => 5-oxo-12(R)-hydroxy-eicosa-(8E,10E,14Z)-trienoyl-CoA [cytosol] + AMP [cytosol] + PPi [cytosol]. (reversible) (No6), encoded by ACSL5.
- 2.2694e-06 prot_P20815 [extracellular] + pmet_HMR_1153_REV [cytosol] => 6,7-dihydro-5-oxo-LTB4 [cytosol] + H+ [cytosol] + NADPH [cytosol]. (reversible) (No2), encoded by CYP3A5.